One subsystem of agita_genomic (mishakula-group/Dechloromonas_agitata_GSM), a genome-scale metabolic model of an organism or community that the file does not name: 29 reactions and 1 gene.

1. 3-Hydroxypropionyl-CoA hydro-lyase, EC 4.2.1.17
   3-Hydroxypropanoyl-CoA-c0 <=> H2O-c0 + Acrylyl-CoA-c0  (cytosol)
   Genes: NZ_KI912532_1_2270378_2272243

2. 3-Hydroxyisopentyl-CoA hydro-lyase, EC 4.2.1.17
   3-Hydroxyisovaleryl-CoA-c0 <=> H2O-c0 + H+-c0 + Dimethylacryloyl-CoA-c0  (cytosol)
   Genes: NZ_KI912532_1_2270378_2272243

3. (S)-3-Hydroxydodecanoyl-CoA hydro-lyase, EC 4.2.1.17
   (S)-3-Hydroxydodecanoyl-CoA-c0 <=> H2O-c0 + (2E)-Dodecenoyl-CoA-c0  (cytosol)
   Genes: NZ_KI912532_1_2270378_2272243

4. 3-cis-Dodecenoyl-CoA delta3-cis-delta2-trans-isomerase, EC 5.3.3.8
   (3Z)-Dodecenoyl-CoA <=> H+-c0 + (2E)-Dodecenoyl-CoA-c0  (cytosol)
   Genes: NZ_KI912532_1_2270378_2272243

5. (3S)-3-hydroxyacyl-CoA hydro-lyase, EC 4.2.1.17
   H2O-c0 + 5-Carboxy-2-pentenoyl-CoA <=> H+-c0 + (3S)-3-Hydroxyadipyl-CoA-c0  (cytosol)
   Genes: NZ_KI912532_1_2270378_2272243

6. Enoyl-CoA hydratase, EC 4.2.1.17
   H2O-c0 + H+-c0 + Methacrylyl-CoA-c0 <=> 3-Hydroxyisobutyryl-CoA  (cytosol)
   Genes: NZ_KI912532_1_2270378_2272243

7. Enoyl-CoA-hydratase-1, EC 4.2.1.17
   H2O-c0 + H+-c0 + Tiglyl-CoA-c0 <=> 3-Hydroxy-2-methyl-butyryl-CoA  (cytosol)
   Genes: NZ_KI912532_1_2270378_2272243

8. (2S,3S)-3-Hydroxy-2-methylbutanoyl-CoA hydro-liase, EC 4.2.1.17
   2-methyl-3-hydroxy-butyryl-CoA-c0 <=> H2O-c0 + Tiglyl-CoA-c0  (cytosol)
   Genes: NZ_KI912532_1_2270378_2272243

9. (S)-3-Hydroxyisobutyryl-CoA hydro-lyase, EC 4.2.1.17
   H2O-c0 + Methacrylyl-CoA-c0 <=> (S)-3-Hydroxyisobutyryl-CoA-c0  (cytosol)
   Genes: NZ_KI912532_1_2270378_2272243

10. (S)-3-Hydroxyhexadecanoyl-CoA hydro-lyase, EC 4.2.1.17
   (S)-3-Hydroxyhexadecanoyl-CoA-c0 <=> H2O-c0 + (2E)-Hexadecenoyl-CoA-c0  (cytosol)
   Genes: NZ_KI912532_1_2270378_2272243

11. (S)-3-Hydroxytetradecanoyl-CoA hydro-lyase, EC 4.2.1.17
   (S)-3-Hydroxytetradecanoyl-CoA-c0 <=> H2O-c0 + (2E)-Tetradecenoyl-CoA-c0  (cytosol)
   Genes: NZ_KI912532_1_2270378_2272243

12. (S)-Hydroxydecanoyl-CoA hydro-lyase, EC 4.2.1.17
   (S)-Hydroxydecanoyl-CoA-c0 <=> H2O-c0 + (2E)-Decenoyl-CoA-c0  (cytosol)
   Genes: NZ_KI912532_1_2270378_2272243

13. (S)-Hydroxyoctanoyl-CoA hydro-lyase, EC 4.2.1.17
   (S)-Hydroxyoctanoyl-CoA-c0 <=> H2O-c0 + (2E)-Octenoyl-CoA-c0  (cytosol)
   Genes: NZ_KI912532_1_2270378_2272243

14. (S)-Hydroxyhexanoyl-CoA hydro-lyase, EC 4.2.1.17
   (S)-Hydroxyhexanoyl-CoA-c0 <=> H2O-c0 + (2E)-Hexenoyl-CoA-c0  (cytosol)
   Genes: NZ_KI912532_1_2270378_2272243

15. cis-2-Methyl-5-isopropylhexa-2,5-dienoyl-CoA hydro-lyase, EC 4.2.1.17
   H2O-c0 + cis-2-Methyl-5-isopropylhexa-2,5-dienoyl-CoA <=> 3-Hydroxy-2,6-dimethyl-5-methylene-heptanoyl-CoA  (cytosol)
   Genes: NZ_KI912532_1_2270378_2272243

16. trans-2-Methyl-5-isopropylhexa-2,5-dienoyl-CoA hydro-lyase, EC 4.2.1.17
   H2O-c0 + trans-2-Methyl-5-isopropylhexa-2,5-dienoyl-CoA <=> 3-Hydroxy-2,6-dimethyl-5-methylene-heptanoyl-CoA  (cytosol)
   Genes: NZ_KI912532_1_2270378_2272243

17. (3S)-3-Hydroxyacyl-CoA hydro-lyase, EC 4.2.1.17
   (S)-3-Hydroxyacyl-CoA-c0 <=> H2O-c0 + trans-2-Enoyl-CoA  (cytosol)
   Genes: NZ_KI912532_1_2270378_2272243

18. (3R)-3-Hydroxyacyl-CoA hydro-lyase, EC 4.2.1.17
   (R)-3-Hydroxyacyl-CoA <=> H2O-c0 + cis-2,3-Dehydroacyl-CoA  (cytosol)
   Genes: NZ_KI912532_1_2270378_2272243

19. rxn07679, EC 4.2.1.17
   3-Hydroxy-OPC8-CoA <=> H2O-c0 + trans-2-Enoyl-OPC8-CoA  (cytosol)
   Genes: NZ_KI912532_1_2270378_2272243

20. rxn07683, EC 4.2.1.17
   3-Hydroxy-OPC6-CoA <=> H2O-c0 + trans-2-Enoyl-OPC6-CoA  (cytosol)
   Genes: NZ_KI912532_1_2270378_2272243

21. rxn07687, EC 4.2.1.17
   3-Hydroxy-OPC4-CoA <=> H2O-c0 + trans-2-Enoyl-OPC4-CoA  (cytosol)
   Genes: NZ_KI912532_1_2270378_2272243

22. 3-hydroxy-5-methylhex-4-enoyl-CoA hydro-lyase, EC 4.2.1.17
   H2O-c0 + (2E)-5-Methylhexa-2,4-dienoyl-CoA <=> 3-Hydroxy-5-methylhex-4-enoyl-CoA  (cytosol)
   Genes: NZ_KI912532_1_2270378_2272243

23. 3-hydroxyacyl-CoA dehydratase (3-hydroxyoctadecanoyl-CoA), EC 4.2.1.17
   (S)-3-Hydroxyoctadecanoyl-CoA-c0 <=> H2O-c0 + (2E)-Octadecenoyl-CoA-c0  (cytosol)
   Genes: NZ_KI912532_1_2270378_2272243

24. (S)-3-Hydroxybutanoyl-CoA 3-epimerase, EC 5.1.2.3
   (S)-3-Hydroxybutyryl-CoA-c0 <=> (R)-3-Hydroxybutanoyl-CoA  (cytosol)
   Genes: NZ_KI912532_1_2270378_2272243

25. cis,cis-3,6-Dodecadienoyl-CoA delta3-cis-delta2-trans-isomerase, EC 5.3.3.8
   cis,cis-3,6-Dodecadienoyl-CoA <=> trans,cis-Lauro-2,6-dienoyl-CoA  (cytosol)
   Genes: NZ_KI912532_1_2270378_2272243

26. (S)-3-Hydroxycapryloyl-CoA 3-epimerase, EC 5.1.2.3
   (S)-3-Hydroxycapryloyl-CoA <=> (R)-3-Hydroxycapryloyl-CoA  (cytosol)
   Genes: NZ_KI912532_1_2270378_2272243

27. hexadecenoyl-coa cis-trans isomerization, EC 5.3.3.8
   Hexadecenoyl-CoA => H+-c0 + (2E)-Hexadecenoyl-CoA-c0  (cytosol)
   Genes: NZ_KI912532_1_2270378_2272243

28. Octadecenoyl-coa cis-trans isomerization, EC 5.3.3.8
   Octadecenoyl-CoA => (2E)-Octadecenoyl-CoA-c0  (cytosol)
   Genes: NZ_KI912532_1_2270378_2272243

29. tetradecenoyl-coa cis-trans isomerization, EC 5.3.3.8
   Tetradecenoyl-CoA => H+-c0 + (2E)-Tetradecenoyl-CoA-c0  (cytosol)
   Genes: NZ_KI912532_1_2270378_2272243

Subsystem: unsaturated, even numbered fatty acid beta-oxidation